One subsystem of 997873.77 (emmamglass/PATHGENN), a genome-scale metabolic model of Bacteroides caccae CL03T12C61: 3 reactions and 4 genes.
The model file names no subsystems; reactions are grouped by the subsystem or pathway that their identifiers have in BiGG, VMH, KEGG or MetaCyc, so a group may be only a fragment of its pathway.
Identifiers like bcac:CGC64_18210 are KEGG genes, often of other species, which seem to stand in for this genome's matching genes.

- 5alpha-Pregnane-3,20-dione + NADP ⇌ Progesterone + NADPH + H+ in the cytosol. 5alpha-pregnane-3,20-dione:NADP+ 5-oxidoreductase (EC 1.3.1.22, 1.3.1.30), encoded by bcac:CGC64_18210.
- DOC + NADPH + H+ ⇌ Allopregnane-21-ol-3,20-dione + NADP in the cytosol. 5alpha-Dihydrodeoxycorticosterone:NADP+ 5-oxidoreductase (EC 1.3.1.30), encoded by bcac:CGC64_18210.
- Estrone 3-sulfate + H2O → Estrone + Sulfate + H+ in the cytosol. Estrone 3-sulfate sulfohydrolase (EC 3.1.6.1, 3.1.6.2), encoded by phl:KKY_3091 or fnk:E1750_03475 or bcac:CGC64_09985.

Genes: bcac:CGC64_18210, phl:KKY_3091, fnk:E1750_03475, bcac:CGC64_09985

Subsystem: Steroid hormone biosynthesis